miBC2022_Anaerotardibacter_muris_CLA_AA_M13-draft (thh32/MiMiC2): glyoxylate assimilation
Organism: an organism or community that the file does not name
4 reactions and 5 genes.

1. 3-Hydroxypropionyl-CoA hydro-lyase, EC 4.2.1.116
   3-Hydroxypropanoyl-CoA <-> H2O + Acrylyl-CoA  (cytosol)
   Genes: NODE_6_length_118137_cov_52.787489_75488_74715
   KEGG R03045; MetaNetX MNXR100691

2. Acetyl-CoA carbon-dioxide ligase, EC 2.1.3.15
   Acetyl-CoA + carboxybiotin -> Malonyl-CoA + BIOT  (cytosol)
   Genes: NODE_4_length_184267_cov_51.118079_74619_73816 and NODE_4_length_184267_cov_51.118079_75885_75091 and NODE_8_length_82720_cov_50.464068_80701_82191

3. biotin-carboxyl-carrier-protein:carbon-dioxide ligase (ADP-forming), EC 6.3.4.14
   ATP + H2CO3 + Holo-[carboxylase] -> H+ + ADP + Phosphate + Carboxybiotin-carboxyl-carrier protein  (cytosol)
   Genes: NODE_8_length_82720_cov_50.464068_80701_82041
   KEGG R04385; MetaNetX MNXR96330

4. Acetyl-CoA:carbon-dioxide ligase (ADP-forming), EC 2.1.3.15
   Acetyl-CoA + Carboxybiotin-carboxyl-carrier protein -> Malonyl-CoA + Holo-[carboxylase]  (cytosol)
   Genes: NODE_4_length_184267_cov_51.118079_74619_73816 and NODE_4_length_184267_cov_51.118079_75885_75091 and NODE_8_length_82720_cov_50.464068_80701_82191
   KEGG R04386; MetaNetX MNXR95220

Genes: NODE_6_length_118137_cov_52.787489_75488_74715, NODE_4_length_184267_cov_51.118079_74619_73816, NODE_4_length_184267_cov_51.118079_75885_75091, NODE_8_length_82720_cov_50.464068_80701_82191, NODE_8_length_82720_cov_50.464068_80701_82041